AGORA2 Escherichia coli BW25113: genome-scale metabolic model of Escherichia coli BW25113 (version 2.01)
AGORA2 reconstructs the metabolism of human-associated microbes: drafts from KBase/ModelSEED refined with the DEMETER pipeline (Heinken et al. 2023, PMID 36658342).

The model has 1908 reactions, 1539 metabolites and 811 genes. Metabolites by compartment: cytosol 1123, extracellular space 208, periplasm 208.

Subsystems (reactions, genes):
- Transport, periplasmatic: 455, 0
- Exchange/demand reaction: 224, 102
- Glycerophospholipid metabolism: 189, 28
- Fatty acid synthesis: 127, 8
- Nucleotide interconversion: 69, 45
- Cell wall biosynthesis: 35, 22
- Arginine and proline metabolism: 34, 29
- Glycolysis/gluconeogenesis: 33, 40
- Reactions with no subsystem: 31, 13
- Lipopolysaccharide biosynthesis: 30, 23
- Ubiquinone and other terpenoid-quinone biosynthesis: 28, 15
- Valine, leucine, and isoleucine metabolism: 27, 21
- Pentose phosphate pathway: 27, 25
- Citric acid cycle: 24, 25
- Phenylalanine metabolism: 24, 24
- Pyruvate metabolism: 24, 35
- Pyrimidine synthesis: 23, 18
- Glycine, serine, alanine, and threonine metabolism: 22, 23
- Methionine and cysteine metabolism: 21, 18
- Folate metabolism: 21, 16
- Starch and sucrose metabolism: 20, 14
- Vitamin B12 metabolism: 18, 7
- Peptide metabolism: 18, 8
- NAD metabolism: 18, 15
- Glyoxylate and dicarboxylate metabolism: 17, 25
- Terpenoid backbone biosynthesis: 16, 9
- Pentose and glucuronate interconversions: 15, 13
- Purine catabolism: 15, 17
- Lysine metabolism: 15, 8
- Aminosugar metabolism: 14, 13
- Fructose and mannose metabolism: 14, 13
- Vitamin B6 metabolism: 13, 11
- Purine synthesis: 13, 13
- Vitamin B2 metabolism: 13, 12
- Pyrimidine catabolism: 12, 7
- Propanoate metabolism: 11, 13
- Tryptophan metabolism: 11, 9
- CoA synthesis: 11, 10
- Histidine metabolism: 11, 10
- Galactose metabolism: 11, 10
- Fatty acid oxidation: 10, 8
- Thiamine metabolism: 10, 9
- Alanine and aspartate metabolism: 10, 11
- Butanoate metabolism: 9, 10
- Glutamate metabolism: 9, 13
- Heme synthesis: 9, 8
- Glutathione metabolism: 8, 13
- Urea cycle: 7, 8
- Biotin metabolism: 7, 9
- Sulfur metabolism: 7, 9
- Ascorbate and aldarate metabolism: 6, 4
- Nitrogen metabolism: 6, 3
- Unassigned: 5, 4
- Nucleotide salvage pathway: 4, 4
- Others: 4, 4
- Cholesterol metabolism: 4, 3
- Tyrosine metabolism: 4, 5
- Bile acid metabolism: 3, 0
- Tetrahydrobiopterin metabolism: 3, 2
- Plant polysaccharide degradation: 3, 1
- Inositol phosphate metabolism: 3, 1
- ROS detoxification: 3, 6
- Aminobenzoate degradation: 2, 3
- Beta-alanine metabolism: 2, 2
- Biosynthesis of siderophore group nonribosomal peptides: 2, 2
- Nucleotide sugar metabolism: 2, 5
- tRNA Charging: 2, 2
- Drug metabolism: 2, 0
- Carbon fixation pathways in prokaryotes: 1, 2
- Benzoate degradation: 1, 0
- Transport, extracellular: 1, 0
- Miscellaneous: 1, 2
- Squalene and cholesterol synthesis: 1, 1
- Oxidative phosphorylation: 1, 1
- Selenoamino acid metabolism: 1, 1
- Naphthalene degradation: 1, 3